Cardiolipin Biosynthesis CL(a-13:0/a-13:0/a-13:0/i-15:0)[rac] (SMP0356185)

Organism: Homo sapiens
Category: Metabolite Pathway / Metabolic

Summary
Cardiolipin (CL) is an important component of the inner mitochondrial membrane where it constitutes about 20% of the total lipid composition. It is essential for the optimal function of numerous enzymes that are involved in mitochondrial energy metabolism (Wikipedia). Cardiolipin biosynthesis occurs mainly in the mitochondria, but there also exists an alternative synthesis route for CDP-diacylglycerol that takes place in the endoplasmic reticulum. This second route may supplement this pathway. All membrane-localized enzymes are coloured dark green in the image. First, dihydroxyacetone phosphate (or glycerone phosphate) from glycolysis is used by the cytosolic enzyme glycerol-3-phosphate dehydrogenase [NAD(+)] to synthesize sn-glycerol 3-phosphate. Second, the mitochondrial outer membrane enzyme glycerol-3-phosphate acyltransferase esterifies an acyl-group to the sn-1 position of sn-glycerol 3-phosphate to form 1-acyl-sn-glycerol 3-phosphate (lysophosphatidic acid or LPA). Third, the enzyme 1-acyl-sn-glycerol-3-phosphate acyltransferase converts LPA into phosphatidic acid (PA or 1,2-diacyl-sn-glycerol 3-phosphate) by esterifying an acyl-group to the sn-2 position of the glycerol backbone. PA is then transferred to the inner mitochondrial membrane to continue cardiolipin synthesis. Fourth, magnesium-dependent phosphatidate cytidylyltransferase catalyzes the conversion of PA into CDP-diacylglycerol. Fifth, CDP-diacylglycerol--glycerol-3-phosphate 3-phosphatidyltransferase synthesizes phosphatidylglycerophosphate (PGP). Sixth, phosphatidylglycerophosphatase and protein-tyrosine phosphatase dephosphorylates PGP to form phosphatidylglycerol (PG). Last, cardiolipin synthase catalyzes the synthesis of cardiolipin by transferring a phosphatidyl group from a second CDP-diacylglycerol to PG. It requires a divalent metal cation cofactor.

Proteins
Glycerol-3-phosphate dehydrogenase [NAD(+)], cytoplasmic (GPD1, P21695); 1-Acyl-sn-glycerol-3-phosphate acyltransferase epsilon (AGPAT5, Q9NUQ2); Phosphatidate cytidylyltransferase 2 (CDS2, O95674); CDP-diacylglycerol--glycerol-3-phosphate 3-phosphatidyltransferase, mitochondrial (PGS1, Q32NB8); Phosphatidylglycerophosphatase and protein-tyrosine phosphatase 1 (PTPMT1, Q8WUK0); Cardiolipin synthase (CRLS1, Q9UJA2); Glycerol-3-phosphate acyltransferase

Genes in the diagram
GPAM

Metabolites
Anteisotridecanoyl-CoA; CDP-DG(a-13:0/a-13:0); CDP-DG(a-13:0/i-15:0); Coenzyme A; Cytidine monophosphate; Cytidine triphosphate; Dihydroxyacetone phosphate; Glycerol 3-phosphate; Hydrogen Ion; LysoPA(a-13:0/0:0); NAD; NADH; PA(a-13:0/a-13:0); PG(16:0/16:0); PGP(a-13:0/a-13:0); Phosphate; Pyrophosphate; Water

Reactions among these elements
1. Dihydroxyacetone phosphate + NADH => Glycerol 3-phosphate + NAD; enzyme: Glycerol-3-phosphate dehydrogenase [NAD(+)], cytoplasmic (GPD1)
2. Anteisotridecanoyl-CoA + Glycerol 3-phosphate => Coenzyme A + LysoPA(a-13:0/0:0); enzyme: Glycerol-3-phosphate acyltransferase (GPAM)
3. LysoPA(a-13:0/0:0) + Anteisotridecanoyl-CoA => PA(a-13:0/a-13:0) + Coenzyme A; enzyme: 1-Acyl-sn-glycerol-3-phosphate acyltransferase epsilon (AGPAT5)
4. Cytidine triphosphate + PA(a-13:0/a-13:0) => Pyrophosphate + CDP-DG(a-13:0/a-13:0); enzyme: Phosphatidate cytidylyltransferase 2 (CDS2)
5. CDP-DG(a-13:0/a-13:0) + Glycerol 3-phosphate => PGP(a-13:0/a-13:0) + Cytidine monophosphate; enzyme: CDP-diacylglycerol--glycerol-3-phosphate 3-phosphatidyltransferase, mitochondrial (PGS1)

References
PMID 16678169, PMID 21173190, PMID 22409430, PMID 16460752, PMID 24549054, PMID 7772607, PMID 14702039, PMID 17974005